De Novo Triacylglycerol Biosynthesis TG(20:0/17:0/a-17:0) (SMP0033714, PW034616)

Organism: Homo sapiens
Category: Metabolite Pathway / Metabolic

Reactions
1. NADH + Dihydroxyacetone phosphate + Hydrogen Ion => NAD + Glycerol 3-phosphate; enzyme: Glycerol-3-phosphate dehydrogenase [NAD(+)], cytoplasmic (GPD1)
2. Eicosanoyl-CoA + Glycerol 3-phosphate => Coenzyme A + LPA(20:0/0:0); enzyme: Glycerol-3-phosphate acyltransferase 1, mitochondrial (GPAM)
3. LPA(20:0/0:0) + Heptadecanoyl-CoA => Coenzyme A + PA(20:0/17:0); enzyme: 1-acyl-sn-glycerol-3-phosphate acyltransferase alpha (AGPAT1)
4. PA(20:0/17:0) + Water => DG(20:0/17:0/0:0) + Phosphate; enzyme: Phosphatidate phosphatase LPIN1 (LPIN1)
5. DG(20:0/17:0/0:0) + Anteisoheptadecanoyl-CoA => Coenzyme A + TG(20:0/17:0/a-17:0); enzyme: Diacylglycerol O-acyltransferase 1 (DGAT1)

Linked pathways
Glycolysis via Dihydroxyacetone phosphate

Proteins
Glycerol-3-phosphate acyltransferase 1, mitochondrial (GPAM, Q9HCL2); Glycerol-3-phosphate dehydrogenase [NAD(+)], cytoplasmic (GPD1, P21695); 1-acyl-sn-glycerol-3-phosphate acyltransferase alpha (AGPAT1, Q99943); Diacylglycerol O-acyltransferase 1 (DGAT1, O75907); Phosphatidate phosphatase LPIN1 (LPIN1, Q14693)

Metabolites
Anteisoheptadecanoyl-CoA; Coenzyme A; DG(20:0/17:0/0:0); Dihydroxyacetone phosphate; Eicosanoyl-CoA; Glycerol 3-phosphate; Heptadecanoyl-CoA; Hydrogen Ion; LPA(20:0/0:0); NAD; NADH; PA(20:0/17:0); Phosphate; TG(20:0/17:0/a-17:0); Water

Summary
A triglyceride (TG, triacylglycerol, TAG, or triacylglyceride) is an ester derived from glycerol and three fatty acids. Triglycerides are the main constituents of body fat in humans and other animals, as well as vegetable fat. They are also present in the blood to enable the bidirectional transference of adipose fat and blood glucose from the liver, and are a major component of human skin oils. (Wikipedia) De novo biosynthesis of triglycerides is also known as the phosphatidic acid pathway, and it is mainly associated with the liver and adipose tissue. All membrane-localized enzymes are coloured dark green in the image. First, dihydroxyacetone phosphate (or glycerone phosphate) from glycolysis is used by the cytosolic enzyme glycerol-3-phosphate dehydrogenase [NAD(+)] to synthesize sn-glycerol 3-phosphate. Second, the mitochondrial outer membrane enzyme glycerol-3-phosphate acyltransferase esterifies an acyl-group to the sn-1 position of sn-glycerol 3-phosphate to form 1-acyl-sn-glycerol 3-phosphate (lysophosphatidic acid or LPA). The next three steps are localized to the endoplasmic reticulum membrane. The enzyme 1-acyl-sn-glycerol-3-phosphate acyltransferase converts LPA into phosphatidic acid (1,2-diacyl-sn-glycerol 3-phosphate) by esterifying an acyl-group to the sn-2 position of the glycerol backbone. Next, magnesium-dependent phosphatidate phosphatase catalyzes the conversion of phosphatidic acid into diacylglycerol. Last, the enzyme diacylglycerol O-acyltransferase synthesizes triacylglycerol from diacylglycerol and a fatty acyl-CoA.

References
PMID 18238778, PMID 21873652, PMID 16214399, PMID 8944226, PMID 24549054, PMID 7772607, PMID 14702039, PMID 17974005